Alanine, aspartate and glutamate metabolism in Bacillus thuringiensis subsp. konkukian (strain 97-27)
Subsystem of Path2Models BMID000000141862, a genome-scale metabolic model of Bacillus thuringiensis subsp. konkukian (strain 97-27). It holds 32 reactions and 74 genes.
The model assigns no subsystems; reactions are grouped by the KEGG pathway of their KEGG reaction, so a group may be only a fragment of its pathway. Arrows are two-way because the pipeline did not curate directions.

reaction | equation | compartment | EC | gene rule | PMID
MNXR55597_i: 5-phosphoribosylamine:diphosphate phospho-alpha-D-ribosyltransferase (glutamate-amidating) | H2O + L-glutamine zwitterion + 5-phosphoribosyl diphosphate <=> diphosphate(3-) + 5-phosphonato-D-ribosylaminium(1-) + L-glutamate | intracellular | 2.4.2.14 | BT9727_0267 or MetaCyc_GJID_327_MONOMER | -
MNXR33037_i: hydrogen-carbonate:L-glutamine amido-ligase (ADP-forming, carbamate-phosphorylating) | H2O + 2 ATP + L-glutamine zwitterion + bicarbonate <=> 2 H(+) + carbamoyl phosphate(2-) + 2 ADP + L-glutamate + phosphate | intracellular | 6.3.5.5 | BT9727_3628 or BT9727_3629 or MetaCyc_GJID_3063_MONOMER or MetaCyc_GJID_3702_MONOMER or MetaCyc_GJID_3703_MONOMER | -
MNXR856_i: carbamoyl-phosphate:L-aspartate carbamoyltransferase | H(+) + N-carbamoyl-L-aspartate(2-) + phosphate <=> carbamoyl phosphate(2-) + L-aspartate(1-) | intracellular | 2.1.3.2 | BT9727_3631 or MetaCyc_GJID_3705_MONOMER | -
MNXR54990_i: IMP:L-aspartate ligase (GDP-forming) | H(+) + IMP(2-) + L-aspartate(1-) + GTP <=> 2 H(+) + GDP(2-) + N(6)-(1,2-dicarboxylatoethyl)-AMP(4-) + phosphate | intracellular | 6.3.4.4 | BT9727_5148 or MetaCyc_GJID_5243_MONOMER | -
MNXR514_i: N6-(1,2-dicarboxyethyl)AMP AMP-lyase (fumarate-forming) | AMP + fumarate(2-) <=> N(6)-(1,2-dicarboxylatoethyl)-AMP(4-) | intracellular | 4.3.2.2 | BT9727_0262 or MetaCyc_GJID_322_MONOMER | -
MNXR844_i: L-aspartate:ammonia ligase (AMP-forming) | H(+) + diphosphate(3-) + AMP + L-asparagine zwitterion <=> NH4(+) + ATP + L-aspartate(1-) | intracellular | 6.3.1.1, 6.3.5.4 | BT9727_1655 or BT9727_1055 or BT9727_1378 or BT9727_1586 or BT9727_2035 or BT9727_2884 or MetaCyc_GJID_1145_MONOMER or MetaCyc_GJID_1672_MONOMER or MetaCyc_GJID_1742_MONOMER or MetaCyc_GJID_2118_MONOMER | -
MNXR33036_i: L-aspartate:L-glutamine amido-ligase (AMP-forming) | H2O + ATP + L-glutamine zwitterion + L-aspartate(1-) <=> H(+) + diphosphate(3-) + AMP + L-asparagine zwitterion + L-glutamate | intracellular | 6.3.5.4 | BT9727_1055 or BT9727_1586 or BT9727_2035 or BT9727_1378 or BT9727_1655 or BT9727_2884 or BT9727_0441 or MetaCyc_GJID_1145_MONOMER or MetaCyc_GJID_1672_MONOMER or MetaCyc_GJID_2118_MONOMER | -
MNXR842_i: L-Asparagine amidohydrolase | NH4(+) + L-aspartate(1-) <=> L-asparagine zwitterion + H2O | intracellular | 3.5.1.1, 3.5.1.38, 3.5.5.4 | BT9727_1378 or BT9727_2884 or BT9727_1055 or BT9727_1586 or BT9727_1655 or BT9727_2035 or MetaCyc_GJID_1466_MONOMER or MetaCyc_GJID_2962_MONOMER | -
MNXR32641_i: L-Aspartate:2-oxoglutarate aminotransferase | oxaloacetate + L-glutamate <=> 2-oxoglutarate + L-aspartate(1-) | intracellular | 2.6.1.1 | BT9727_1426 or MetaCyc_GJID_1514_MONOMER or MetaCyc_GJID_2728_MONOMER | -
MNXR31609_i: L-Glutamate:NADP+ oxidoreductase (transaminating) | H(+) + 2-oxoglutarate + L-glutamine zwitterion + NADPH <=> NADP(+) + 2 L-glutamate | intracellular | 1.4.1.13 | BT9727_0441 or BT9727_1373 or BT9727_1426 or BT9727_1055 or BT9727_1586 or BT9727_2035 or MetaCyc_GJID_501_MONOMER | -
MNXR31608_i: L-glutamate:NAD+ oxidoreductase (transaminating) | H(+) + NADH(2-) + 2-oxoglutarate + L-glutamine zwitterion <=> NAD(+) + 2 L-glutamate | intracellular | 1.4.1.14 | BT9727_0441 or BT9727_1373 or BT9727_1426 or BT9727_1055 or BT9727_1586 or BT9727_2035 | -
MNXR32818_i: L-glutamate:NAD+ oxidoreductase (deaminating) | H2O + NAD(+) + L-glutamate <=> H(+) + NADH(2-) + NH4(+) + 2-oxoglutarate | intracellular | 1.4.1.2, 1.4.1.3, 1.4.1.4 | BT9727_1373 or BT9727_0441 or BT9727_1426 | -
MNXR30569_i: 4-aminobutanoate:2-oxoglutarate aminotransferase | 4-oxobutanoate + L-glutamate <=> 4-aminobutanoate + 2-oxoglutarate | intracellular | 2.6.1.19 | BT9727_0293 or MetaCyc_GJID_353_MONOMER | -
MNXR22781_i: 4-aminobutyrate transaminase (pyruvate dependent) | 4-oxobutanoate + L-alanine zwitterion <=> 4-aminobutanoate + pyruvate | intracellular | 2.6.1.-, 2.6.1.96 | BT9727_0293 | -
MNXR621_i: L-Alanine:NAD+ oxidoreductase (deaminating) | H2O + L-alanine zwitterion + NAD(+) <=> H(+) + NADH(2-) + NH4(+) + pyruvate | intracellular | 1.4.1.1 | BT9727_0503 or BT9727_4357 or MetaCyc_GJID_579_MONOMER or MetaCyc_GJID_4428_MONOMER | -
MNXR4909_i: Succinate-semialdehyde:NAD+ oxidoreductase | 2 H(+) + NADH(2-) + succinate(2-) <=> 4-oxobutanoate + H2O + NAD(+) | intracellular | 1.2.1.16, 1.2.1.24 | BT9727_0295 or BT9727_2073 | -
MNXR32068_i: (S)-1-pyrroline-5-carboxylate:NAD+ oxidoreductase | 2 H2O + (S)-1-pyrroline-5-carboxylate + NAD(+) <=> H(+) + NADH(2-) + L-glutamate | intracellular | 1.5.1.-, 1.5.1.12 | BT9727_0279 | -
MNXR32767_i: L-Glutamate:ammonia ligase (ADP-forming) | H(+) + L-glutamine zwitterion + ADP + phosphate <=> NH4(+) + ATP + L-glutamate | intracellular | 6.3.1.2 | BT9727_3449 or BT9727_0414 or BT9727_2907 or MetaCyc_GJID_3524_MONOMER | -
MNXR32746_i: L-Glutamine amidohydrolase | H2O + L-glutamine zwitterion <=> NH4(+) + L-glutamate | intracellular | 1.4.1.13, 1.4.7.1, 3.5.1.2, 3.5.1.38, 4.3.3.6, 6.3.5.4, 6.3.5.5 | BT9727_0414 or BT9727_2907 or BT9727_3449 or MetaCyc_GJID_474_MONOMER or MetaCyc_GJID_501_MONOMER or MetaCyc_GJID_1145_MONOMER or MetaCyc_GJID_1672_MONOMER or MetaCyc_GJID_2118_MONOMER or MetaCyc_GJID_2985_MONOMER or MetaCyc_GJID_3063_MONOMER or MetaCyc_GJID_3473_MONOMER or MetaCyc_GJID_3702_MONOMER or MetaCyc_GJID_3703_MONOMER | -
MNXR32829_i: (S)-1-pyrroline-5-carboxylate:NADP+ oxidoreductase | 2 H2O + (S)-1-pyrroline-5-carboxylate + NADP(+) <=> H(+) + NADPH + L-glutamate | intracellular | 1.5.1.12 | BT9727_0279 or MetaCyc_GJID_339_MONOMER | -
MNXR37162_i: L-glutamine:D-fructose-6-phosphate isomerase (deaminating) | L-glutamine zwitterion + beta-D-fructofuranose 6-phosphate(2-) <=> 2-ammonio-2-deoxy-D-glucopyranose 6-phosphate(1-) + L-glutamate | intracellular | 2.6.1.16 | BT9727_0153 or BT9727_3795 or MetaCyc_GJID_188_MONOMER | -
MNXR33333_i: L-Glutamate:NADP+ oxidoreductase (deaminating) | H2O + NADP(+) + L-glutamate <=> H(+) + NH4(+) + 2-oxoglutarate + NADPH | intracellular | 1.4.1.13, 1.4.1.2, 1.4.1.3, 1.4.1.4 | BT9727_0441 or BT9727_1373 or BT9727_1426 or MetaCyc_GJID_501_MONOMER or MetaCyc_GJID_1461_MONOMER | -
MNXR32635_i: L-Alanine:2-oxoglutarate aminotransferase | pyruvate + L-glutamate <=> 2-oxoglutarate + L-alanine zwitterion | intracellular | 2.6.1.2 | BT9727_0503 or BT9727_4357 or BT9727_1426 | -
MNXR574_i: L-Alanine:glyoxylate aminotransferase | pyruvate + glycine <=> L-alanine zwitterion + glyoxylate | intracellular | 2.6.1.44 | BT9727_0503 or BT9727_4357 | -
MNXR14595_i: L-alanine:oxaloacetate aminotransferase | pyruvate + L-aspartate(1-) <=> L-alanine zwitterion + oxaloacetate | intracellular | 2.6.1.12 | BT9727_0503 or BT9727_4357 | -
MNXR863_i: L-Aspartic acid:oxygen oxidoreductase (deaminating) | H2O + dioxygen + L-aspartate(1-) <=> NH4(+) + hydrogen peroxide + oxaloacetate | intracellular | 1.4.3.15, 1.4.3.16, 1.4.3.2 | BT9727_4164 | -
MNXR869_i: L-Aspartate ammonia-lyase | NH4(+) + fumarate(2-) <=> L-aspartate(1-) | intracellular | 3.5.1.38, 4.3.1.1 | BT9727_0520 or BT9727_1649 or BT9727_2883 or MetaCyc_GJID_596_MONOMER or MetaCyc_GJID_1735_MONOMER or MetaCyc_GJID_2961_MONOMER | -
MNXR6487_i: aspartate racemase | D-aspartate(1-) <=> L-aspartate(1-) | intracellular | 5.1.1.13 | BT9727_2007 or BT9727_2422 or BT9727_4485 or MetaCyc_GJID_2090_MONOMER or MetaCyc_GJID_2502_MONOMER or MetaCyc_GJID_4553_MONOMER | -
MNXR783_i: L-Citrulline:L-aspartate ligase (AMP-forming) | H(+) + diphosphate(3-) + AMP + (N(omega)-L-arginino)succinate(1-) <=> L-citrulline zwitterion + ATP + L-aspartate(1-) | intracellular | 6.3.4.5 | BT9727_4364 or MetaCyc_GJID_4435_MONOMER | -
MNXR6370_i: Carbon-dioxide:ammonia ligase (ADP-forming,carbamate-phosphorylating) | 3 H(+) + carbamoyl phosphate(2-) + 2 ADP + phosphate <=> CO(2) + NH4(+) + H2O + 2 ATP | intracellular | 6.3.4.16 | BT9727_0344 | -
MNXR4910_i: Succinate-semialdehyde:NADP+ oxidoreductase | 2 H(+) + succinate(2-) + NADPH <=> 4-oxobutanoate + H2O + NADP(+) | intracellular | 1.2.1.16, 1.2.1.79 | BT9727_0295 or BT9727_2073 or MetaCyc_GJID_355_MONOMER or MetaCyc_GJID_2154_MONOMER | -
MNXR782_i: 2-(Nomega-L-arginino)succinate arginine-lyase (fumarate-forming) | L-argininium(1+) + fumarate(2-) <=> (N(omega)-L-arginino)succinate(1-) | intracellular | 4.3.2.1 | BT9727_3308 or BT9727_4363 or MetaCyc_GJID_3384_MONOMER or MetaCyc_GJID_4434_MONOMER | -

Genes: BT9727_0267, MetaCyc_GJID_327_MONOMER, BT9727_0262, MetaCyc_GJID_322_MONOMER, BT9727_5148, MetaCyc_GJID_5243_MONOMER, BT9727_3628, BT9727_3629, MetaCyc_GJID_3063_MONOMER, MetaCyc_GJID_3702_MONOMER, MetaCyc_GJID_3703_MONOMER, BT9727_3631, MetaCyc_GJID_3705_MONOMER, BT9727_1655, BT9727_1055, BT9727_1378, BT9727_1586, BT9727_2035, BT9727_2884, MetaCyc_GJID_1145_MONOMER, MetaCyc_GJID_1672_MONOMER, MetaCyc_GJID_1742_MONOMER, MetaCyc_GJID_2118_MONOMER, BT9727_0441, MetaCyc_GJID_1466_MONOMER, MetaCyc_GJID_2962_MONOMER, BT9727_2007, BT9727_2422, BT9727_4485, MetaCyc_GJID_2090_MONOMER, MetaCyc_GJID_2502_MONOMER, MetaCyc_GJID_4553_MONOMER, BT9727_4164, BT9727_1426, MetaCyc_GJID_1514_MONOMER, MetaCyc_GJID_2728_MONOMER, BT9727_4364, MetaCyc_GJID_4435_MONOMER, BT9727_0520, BT9727_1649, BT9727_2883, MetaCyc_GJID_596_MONOMER, MetaCyc_GJID_1735_MONOMER, MetaCyc_GJID_2961_MONOMER, BT9727_3308, BT9727_4363, MetaCyc_GJID_3384_MONOMER, MetaCyc_GJID_4434_MONOMER, BT9727_0503, BT9727_4357, MetaCyc_GJID_579_MONOMER, MetaCyc_GJID_4428_MONOMER, BT9727_0295, BT9727_2073, MetaCyc_GJID_355_MONOMER, MetaCyc_GJID_2154_MONOMER, BT9727_1373, MetaCyc_GJID_501_MONOMER, BT9727_0293, MetaCyc_GJID_353_MONOMER, BT9727_3449, BT9727_0414, BT9727_2907, MetaCyc_GJID_3524_MONOMER, MetaCyc_GJID_474_MONOMER, MetaCyc_GJID_2985_MONOMER, MetaCyc_GJID_3473_MONOMER, BT9727_0279, MetaCyc_GJID_339_MONOMER, BT9727_0153, BT9727_3795, MetaCyc_GJID_188_MONOMER, MetaCyc_GJID_1461_MONOMER, BT9727_0344